One subsystem of AGORA2 Helicobacter pylori F57, a genome-scale metabolic model of Helicobacter pylori F57, version 2.01: 11 reactions and 6 genes.
Reactions are grouped by the subsystem they have in other AGORA2 strains.

1. adenylsuccinate lyase, EC 4.3.2.2
   N6-(1,2-Dicarboxyethyl)-AMP ⇌ AMP + Fumarate  (cytoplasm)
   Genes: HPF57_RS05485 or WP_000893892.1 or HPF57_RS05485 or WP_000893892.1

2. adenylosuccinate lyase, EC 4.3.2.2
   (S)-2-[5-Amino-1-(5-phospho-D-ribosyl)imidazole-4-carboxamido]succinate ⇌ 5-Amino-1-(5-Phospho-D-ribosyl)imidazole-4-carboxamide + Fumarate  (cytoplasm)
   Genes: HPF57_RS05485 or WP_000893892.1 or WP_000893892.1 or HPF57_RS05485

3. Phosphoribosylaminoimidazolecarboxamide Formyltransferase, EC 2.1.2.3
   10-Formyltetrahydrofolate + 5-Amino-1-(5-Phospho-D-ribosyl)imidazole-4-carboxamide ⇌ 5-Formamido-1-(5-phospho-D-ribosyl)imidazole-4-carboxamide + 5,6,7,8-Tetrahydrofolate  (cytoplasm)

4. IMP Cyclohydrolase, EC 2.1.2.3, 3.5.4.10
   H2O + IMP ⇌ 5-Formamido-1-(5-phospho-D-ribosyl)imidazole-4-carboxamide  (cytoplasm)

5. Glutamine Phosphoribosyldiphosphate Amidotransferase, EC 2.4.2.14
   L-glutamine + H2O + 5-Phospho-alpha-D-ribose 1-diphosphate → L-glutamate + Diphosphate + 5-Phospho-beta-D-ribosylamine  (cytoplasm)
   Genes: WP_000658953.1 or HPF57_RS06375

6. phosphoribosylglycinamide synthetase, EC 6.3.4.13
   ATP + Glycine + 5-Phospho-beta-D-ribosylamine → ADP + N1-(5-Phospho-D-ribosyl)glycinamide + H+ + phosphate  (cytoplasm)
   Genes: 866346.4.1264.peg

7. phosphoribosylglycinamide formyltransferase, irreversible, EC 2.1.2.2
   10-Formyltetrahydrofolate + N1-(5-Phospho-D-ribosyl)glycinamide → N2-Formyl-N1-(5-phospho-D-ribosyl)glycinamide + H+ + 5,6,7,8-Tetrahydrofolate  (cytoplasm)

8. Phosphoribosylformylglycinamidine Synthase, EC 6.3.5.3
   ATP + N2-Formyl-N1-(5-phospho-D-ribosyl)glycinamide + L-glutamine + H2O → ADP + 2-(Formamido)-N1-(5-phospho-D-ribosyl)acetamidine + L-glutamate + H+ + phosphate  (cytoplasm)

9. phosphoribosylaminoimidazole synthase, EC 6.3.3.1
   ATP + 2-(Formamido)-N1-(5-phospho-D-ribosyl)acetamidine → ADP + 5-amino-1-(5-phospho-D-ribosyl)imidazole + 2 H+ + phosphate  (cytoplasm)
   Genes: 866346.4.1154_11.peg

10. Phosphoribosylaminoimidazole carboxylase, EC 4.1.1.21
   5-amino-1-(5-phospho-D-ribosyl)imidazole + ATP + Bicarbonate → 5-amino-1-(5-phospho-D-ribosyl)imidazole-4-carboxylate + ADP + H+ + phosphate  (cytoplasm)

11. phosphoribosylaminoimidazolesuccinocarboxamide synthase, EC 6.3.2.6
   5-amino-1-(5-phospho-D-ribosyl)imidazole-4-carboxylate + L-aspartate + ATP → (S)-2-[5-Amino-1-(5-phospho-D-ribosyl)imidazole-4-carboxamido]succinate + ADP + H+ + phosphate  (cytoplasm)

Genes: HPF57_RS05485, WP_000893892.1, WP_000658953.1, HPF57_RS06375, 866346.4.1264.peg, 866346.4.1154_11.peg

Subsystem: Purine synthesis